UMP biosynthesis I in Prevotella sp.
Subsystem of Prevotella_sp._TF2-5_[PrespTF25_FD]-draft (thh32/MiMiC2), a genome-scale metabolic model of Prevotella sp.. It holds 8 reactions and 5 genes.

reaction | equation | compartment | EC | gene rule | PMID
L-Glutamine amidohydrolase | H2O + L-Glutamine => L-Glutamate + NH3 | cytosol | 6.3.5.5, 2.7.2.9 | (scaffold00009_23704_26958 or scaffold00017_26440_29679) and scaffold00009_22604_23674 | -
hydrogen-carbonate:L-glutamine amido-ligase (ADP-forming, carbamate-phosphorylating) | H2O + 2 ATP + L-Glutamine + H2CO3 => 2 H+ + 2 ADP + Phosphate + L-Glutamate + Carbamoylphosphate | cytosol | 6.3.5.5, 2.7.2.9 | (scaffold00009_23704_26958 or scaffold00017_26440_29679) and scaffold00009_22604_23674 | -
Carbamoyl-phosphate:L-aspartate carbamoyltransferase | L-Aspartate + Carbamoylphosphate <=> H+ + Phosphate + N-Carbamoyl-L-aspartate | cytosol | 2.1.3.2 | scaffold00017_12035_12922 | -
(S)-Dihydroorotate amidohydrolase | H2O + S-Dihydroorotate <=> H+ + N-Carbamoyl-L-aspartate | cytosol | 3.5.2.3 | scaffold00008_171161_172345 | -
Orotidine-5'-phosphate:diphosphate phospho-alpha-D-ribosyl-transferase | PRPP + Orotate => H+ + PPi + Orotidylic acid | cytosol | 2.4.2.10 | - | -
orotidine-5'-phosphate carboxy-lyase (UMP-forming) | H+ + Orotidylic acid => CO2 + UMP | cytosol | 4.1.1.23 | - | -
rxn07456 | 2 ATP + NH3 + H2CO3 => 2 H+ + 2 ADP + Phosphate + Carbamoylphosphate | cytosol | 6.3.5.5, 2.7.2.9 | (scaffold00009_23704_26958 or scaffold00017_26440_29679) and scaffold00009_22604_23674 | -
5-fluorouridine monophosphate:diphosphate phospho-alpha-D-ribosyl-transferase | PRPP + 5-FU => PPi + 5-Fluorouridine monophosphate | cytosol | 2.4.2.10 | - | -

Genes: scaffold00009_23704_26958, scaffold00017_26440_29679, scaffold00009_22604_23674, scaffold00017_12035_12922, scaffold00008_171161_172345